Nucleotides and nucleic acids in an organism or community that the file does not name
Subsystem of GCF_964251295.1 (pascalaldo/bigg_models_data), a genome-scale metabolic model of an organism or community that the file does not name. It holds 7 reactions and 3 genes.
The model file names no subsystems; reactions are grouped by the subsystem or pathway that their identifiers have in BiGG, VMH, KEGG or MetaCyc, so a group may be only a fragment of its pathway.

1. Deoxycytidine kinase, EC 2.7.1.145, 2.7.1.213, 2.7.1.74
   ATP + Deoxycytidine -> ADP + DCMP + H+  (cytosol)
   Genes: CLOINNGCF_964251295_14850

2. NAD kinase  GTP, EC 2.7.1.23
   GTP + NAD+ -> GDP + H+ + NADP+  (cytosol)
   Genes: CLOINNGCF_964251295_10715

3. NAD kinase  dATP, EC 2.7.1.23
   DATP + NAD+ -> DADP + H+ + NADP+  (cytosol)
   Genes: CLOINNGCF_964251295_10715

4. NAD kinase  dGTP, EC 2.7.1.23
   DGTP + NAD+ -> DGDP + H+ + NADP+  (cytosol)
   Genes: CLOINNGCF_964251295_10715

5. NAD kinase  dCTP, EC 2.7.1.23
   DCTP + NAD+ -> DCDP + H+ + NADP+  (cytosol)
   Genes: CLOINNGCF_964251295_10715

6. NAD kinase  dTTP, EC 2.7.1.23
   DTTP + NAD+ -> DTDP + H+ + NADP+  (cytosol)
   Genes: CLOINNGCF_964251295_10715

7. Phosphoribosylaminoimidazole synthetase, EC 6.3.3.1
   ATP + 2-(Formamido)-N1-(5-phospho-D-ribosyl)acetamidine -> ADP + 5-amino-1-(5-phospho-D-ribosyl)imidazole + H+ + Phosphate  (cytosol)
   Genes: CLOINNGCF_964251295_10975